C_symbiosum (DriesClose/Validation-PaRMMoSaHN): NAD salvage pathway II (PNC IV cycle)
Organism: an organism or community that the file does not name
7 reactions and 5 genes.

reaction | equation | compartment | EC | gene rule | PMID
rxn00076_c0: NAD+ phosphohydrolase | H2O + NAD → 2 H+ + AMP + Nicotinamide ribonucleotide | cytosol | 3.6.1.23, 3.6.1.9, 3.6.1.19 | NOEMGP_05320 or NOEMGP_09805 | -
rxn00105_c0: ATP:nicotinamide-nucleotide adenylyltransferase | ATP + Nicotinamide ribonucleotide ⇌ PPi + NAD | cytosol | 2.7.7.18 | NOEMGP_02545 | -
rxn01669_c0: Nicotinamide-D-ribonucleotide amidohydrolase | H2O + Nicotinamide ribonucleotide → NH3 + Nicotinate ribonucleotide | cytosol | 3.5.1.42 | NOEMGP_02105 | -
rxn02155_c0: ATP:nicotinamide-nucleotide adenylyltransferase | ATP + Nicotinate ribonucleotide ⇌ PPi + Deamido-NAD | cytosol | 2.7.7.18 | NOEMGP_02545 | -
rxn00138_c0: deamido-NAD+:ammonia ligase (AMP-forming) | NH3 + ATP + Deamido-NAD → PPi + 2 H+ + NAD + AMP | cytosol | 6.3.5.1 | NOEMGP_07355 | -
rxn00190_c0: Deamido-NAD+:L-glutamine amido-ligase (AMP-forming) | H2O + ATP + L-Glutamine + Deamido-NAD → PPi + 2 H+ + NAD + L-Glutamate + AMP | cytosol | 6.3.5.1 | NOEMGP_07355 | -
rxn02154_c0: Deamino-NAD+ nucleotidohydrolase | H2O + Deamido-NAD → 2 H+ + AMP + Nicotinate ribonucleotide | cytosol | 3.6.1.23, 3.6.1.9, 3.6.1.19 | NOEMGP_05320 or NOEMGP_09805 | -